Thiamine metabolism in Pasteurella multocida
Subsystem of KBase model GCF_000754275.1, a genome-scale metabolic model of Pasteurella multocida. It holds 6 reactions and 5 genes.
The model file names no subsystems; reactions are grouped by the subsystem or pathway that their identifiers have in BiGG, VMH, KEGG or MetaCyc, so a group may be only a fragment of its pathway.

reaction | equation | compartment | EC | gene rule | PMID
ATP:4-amino-5-hydroxymethyl-2-methylpyrimidine 5-phosphotransferase | ATP + Toxopyrimidine <-> ADP + H+ + 4-Amino-5-phosphomethyl-2-methylpyrimidine | cytosol | 2.7.1.49 | DR93_RS02465 | -
ATP:4-amino-2-methyl-5-phosphomethylpyrimidine phosphotransferase | ATP + H+ + 4-Amino-5-phosphomethyl-2-methylpyrimidine <-> ADP + 4-Amino-2-methyl-5-diphosphomethylpyrimidine | cytosol | 2.7.4.7 | DR93_RS02465 | -
2-methyl-4-amino-5-hydroxymethylpyrimidine-diphosphate:4-methyl-5-(2-phosphoethyl)-thiazole 2-methyl-4-aminopyridine-5-methenyltransferase | 4-Methyl-5--2-phosphoethyl-thiazole + 4-Amino-2-methyl-5-diphosphomethylpyrimidine <-> PPi + Thiamine phosphate | cytosol | 2.5.1.3 | DR93_RS02460 | -
ATP:thiamin-phosphate phosphotransferase | ATP + H+ + Thiamine phosphate <-> ADP + TPP | cytosol | 2.7.4.16 | DR93_RS07655 | -
1-Deoxy-D-xylulose-5-phosphate pyruvate-lyase (carboxylating) | Pyruvate + H+ + Glyceraldehyde3-phosphate -> CO2 + 1-deoxy-D-xylulose5-phosphate | cytosol | 2.2.1.7 | DR93_RS06425 | -
ATP:4-methyl-5-(2-hydroxyethyl)-thiazole 2-phosphotransferase | ATP + 4-Methyl-5--2-hydroxyethyl-thiazole <-> ADP + H+ + 4-Methyl-5--2-phosphoethyl-thiazole | cytosol | 2.7.1.50 | DR93_RS02470 | -

Genes: DR93_RS02460, DR93_RS02465, DR93_RS06425, DR93_RS02470, DR93_RS07655